# Biosynthesis of secondary metabolites - Faecalibacter bovis (part 2 of 2)
KEGG pathway fbo01110
Organism: Faecalibacter bovis (Prokaryotes > Bacteria > Bacteroidota > Faecalibacter)
The steps and any description are KEGG's general ones. This genome's genes are matched to them by orthology.

## Further reactions
  alpha-Carotene <=> Zeinoxanthin. alpha-Carotene + 2 Reduced ferredoxin + H+ + Oxygen <=> Zeinoxanthin + 2 Oxidized ferredoxin + H2O (R07530, EC 1.14.15.24). Catalysed by beta-carotene 3-hydroxylase: J9309_10830.
  Canthaxanthin <=> Phoenicoxanthin. Canthaxanthin + 2 Reduced ferredoxin + H+ + Oxygen <=> Phoenicoxanthin + 2 Oxidized ferredoxin + H2O (R07568, EC 1.14.15.24). Catalysed by beta-carotene 3-hydroxylase: J9309_10830.
  Phoenicoxanthin <=> Astaxanthin. Phoenicoxanthin + 2 Reduced ferredoxin + H+ + Oxygen <=> Astaxanthin + 2 Oxidized ferredoxin + H2O (R07572, EC 1.14.15.24). Catalysed by beta-carotene 3-hydroxylase: J9309_10830.
  L-Arogenate <=> L-Phenylalanine. L-Arogenate <=> L-Phenylalanine + H2O + CO2 (R00691, EC 4.2.1.51). Catalysed by prephenate dehydratase: J9309_05930.
  trans,trans-Farnesyl diphosphate <=> di-trans,poly-cis-Undecaprenyl diphosphate. trans,trans-Farnesyl diphosphate + 8 Isopentenyl diphosphate <=> di-trans,poly-cis-Undecaprenyl diphosphate + 8 Diphosphate (R06447, EC 2.5.1.31). Catalysed by undecaprenyl diphosphate synthase: J9309_04485.
  trans,trans-Farnesyl diphosphate <=> all-trans-Octaprenyl diphosphate. trans,trans-Farnesyl diphosphate + 5 Isopentenyl diphosphate <=> all-trans-Octaprenyl diphosphate + 5 Diphosphate (R09248, EC 2.5.1.90). Catalysed by octaprenyl-diphosphate synthase: J9309_10050.
  Acyl-carrier protein + Malonyl-CoA <=> Malonyl-[acyl-carrier protein]. Malonyl-CoA + Acyl-carrier protein <=> CoA + Malonyl-[acyl-carrier protein] (R01626, EC 2.3.1.39). Catalysed by [acyl-carrier-protein] S-malonyltransferase: fabD (J9309_10485).
  Acetyl-CoA <=> Malonyl-CoA. ATP + Acetyl-CoA + HCO3- <=> ADP + Orthophosphate + Malonyl-CoA (R00742, EC 6.4.1.2). Catalysed by acetyl-CoA carboxylase, biotin carboxylase subunit: accC (J9309_01700); acetyl-CoA carboxylase carboxyl transferase subunit alpha: J9309_00505; acetyl-CoA carboxylase carboxyl transferase subunit beta: accD (J9309_02260); acetyl-CoA carboxylase biotin carboxyl carrier protein: accB (J9309_01695).
  Acetaldehyde <=> Acetate. Acetaldehyde + NAD+ + H2O <=> Acetate + NADH + H+ (R00710, EC 1.2.1.3). Catalysed by aldehyde dehydrogenase (NAD+): J9309_11560.
  Acetate <=> Acetyl-CoA. ATP + Acetate + CoA <=> AMP + Diphosphate + Acetyl-CoA (R00235, EC 6.2.1.1). Catalysed by acetyl-CoA synthetase: acs (J9309_01285).
  Propanoyl-CoA + Acetyl-CoA <=> 2-Methylacetoacetyl-CoA. Propanoyl-CoA + Acetyl-CoA <=> CoA + 2-Methylacetoacetyl-CoA (R00927, EC 2.3.1.16). Catalysed by acetyl-CoA acyltransferase: J9309_07820.
  Acetaldehyde <=> Acetate. Acetaldehyde + NADP+ + H2O <=> Acetate + NADPH + H+ (R00711, EC 1.2.1.-). Catalysed by aldehyde dehydrogenase: J9309_05310.
  Malonyl-CoA <=> Dodecanoyl-[acyl-carrier protein]. Malonyl-CoA + Acetyl-CoA <=> Dodecanoyl-[acyl-carrier protein] (R11671). Catalysed by 3-oxoacyl-[acyl-carrier protein] reductase: fabG (J9309_12785); enoyl-[acyl-carrier protein] reductase I: J9309_12480; [acyl-carrier-protein] S-malonyltransferase: fabD.
  L-Aspartate <=> Oxaloacetate. L-Aspartate + 2-Oxoglutarate <=> Oxaloacetate + L-Glutamate (R00355, EC 2.6.1.1). Catalysed by aspartate aminotransferase: J9309_03030, J9309_10000.
  Oxaloacetate <=> Phosphoenolpyruvate. ATP + Oxaloacetate <=> ADP + Phosphoenolpyruvate + CO2 (R00341, EC 4.1.1.49). Catalysed by phosphoenolpyruvate carboxykinase (ATP): pckA (J9309_05180).
  Pyruvate <=> Phosphoenolpyruvate. ATP + Pyruvate <=> ADP + Phosphoenolpyruvate (R00200, EC 2.7.1.40). Catalysed by pyruvate kinase: pyk (J9309_05205).
  Pyruvate <=> Acetyl-CoA. Pyruvate + CoA + NAD+ <=> Acetyl-CoA + CO2 + NADH + H+ (R00209, EC 1.2.1.104). Catalysed by pyruvate dehydrogenase E1 component subunit alpha: pdhA (J9309_07535); pyruvate dehydrogenase E1 component subunit beta: J9309_04055; dihydrolipoyl dehydrogenase: lpdA; pyruvate dehydrogenase E2 component (dihydrolipoyllysine-residue acetyltransferase): J9309_07540.
  Sinapyl alcohol <=> Syringyl lignin (R03919, EC 1.11.1.21). Catalysed by catalase-peroxidase: katG (J9309_00930).
  L-Tyrosine <=> 3-(4-Hydroxyphenyl)pyruvate. L-Tyrosine + 2-Oxoglutarate <=> 3-(4-Hydroxyphenyl)pyruvate + L-Glutamate (R00734, EC 2.6.1.1, 2.6.1.9). Catalysed by aspartate aminotransferase: J9309_03030, J9309_10000; histidinol-phosphate aminotransferase: hisC.
  Coniferyl alcohol <=> Guaiacyl lignin (R02596, EC 1.11.1.21). Catalysed by catalase-peroxidase: katG.
  4-Coumaryl alcohol <=> p-Hydroxyphenyl lignin (R04007, EC 1.11.1.21). Catalysed by catalase-peroxidase: katG.
  Dimethylallyl diphosphate <=> tRNA containing 6-isopentenyladenosine. Dimethylallyl diphosphate + tRNA adenine <=> Diphosphate + tRNA containing 6-isopentenyladenosine (R01122, EC 2.5.1.75). Catalysed by tRNA dimethylallyltransferase: miaA (J9309_11985).
  2-Oxoglutarate <=> Succinyl-CoA. 2-Oxoglutarate + CoA + NAD+ <=> Succinyl-CoA + CO2 + NADH + H+ (R08549, EC 1.2.1.105). Catalysed by 2-oxoglutarate dehydrogenase E1 component: J9309_08980; dihydrolipoyl dehydrogenase: lpdA; 2-oxoglutarate dehydrogenase E2 component (dihydrolipoamide succinyltransferase): J9309_06840, odhB (J9309_08985), J9309_12080.
  N-Acetyl-L-glutamate <=> N-Acetyl-L-glutamate 5-phosphate. ATP + N-Acetyl-L-glutamate <=> ADP + N-Acetyl-L-glutamate 5-phosphate (R02649, EC 2.7.2.8). Catalysed by acetylglutamate kinase: argB (J9309_07630).
  Uroporphyrinogen I <=> Coproporphyrinogen I. Uroporphyrinogen I <=> Coproporphyrinogen I + 4 CO2 (R04972, EC 4.1.1.37). Catalysed by uroporphyrinogen decarboxylase: hemE.
  3-Phospho-D-glycerate <=> 3-Phospho-D-glyceroyl phosphate. ATP + 3-Phospho-D-glycerate <=> ADP + 3-Phospho-D-glyceroyl phosphate (R01512, EC 2.7.2.3). Catalysed by phosphoglycerate kinase: J9309_04940.
  3-Phospho-D-glycerate <=> 3-Phosphonooxypyruvate. 3-Phospho-D-glycerate + NAD+ <=> 3-Phosphonooxypyruvate + NADH + H+ (R01513, EC 1.1.1.95). Catalysed by D-3-phosphoglycerate dehydrogenase / 2-oxoglutarate reductase: J9309_04975, J9309_08450.
  L-Serine <=> Pyruvate. L-Serine <=> Pyruvate + Ammonia (R00220, EC 4.3.1.17). Catalysed by L-serine dehydratase: J9309_10590.
  O-Phospho-L-serine <=> 3-Phosphonooxypyruvate. O-Phospho-L-serine + 2-Oxoglutarate <=> 3-Phosphonooxypyruvate + L-Glutamate (R04173, EC 2.6.1.52). Catalysed by phosphoserine aminotransferase: serC (J9309_08445).
  L-Serine <=> L-Cysteine. L-Serine + Hydrogen sulfide <=> L-Cysteine + H2O (R00891, EC 4.2.1.22). Catalysed by cystathionine beta-synthase: J9309_08435, J9309_09160.
  L-Serine <=> L-Cystathionine. L-Serine + L-Homocysteine <=> L-Cystathionine + H2O (R01290, EC 4.2.1.22). Catalysed by cystathionine beta-synthase: J9309_08435, J9309_09160.
  L-Cystathionine <=> L-Homocysteine. L-Cystathionine + H2O <=> L-Homocysteine + Ammonia + Pyruvate (R01286, EC 4.4.1.13). Catalysed by cysteine-S-conjugate beta-lyase: J9309_04095.
  L-Homocysteine <=> L-Methionine. 5-Methyltetrahydrofolate + L-Homocysteine <=> Tetrahydrofolate + L-Methionine (R00946, EC 2.1.1.13). Catalysed by 5-methyltetrahydrofolate--homocysteine methyltransferase: metH (J9309_11495), J9309_11500.
  2-Oxo-5-methylthiopentanoic acid <=> Homomethionine. 2-Oxo-5-methylthiopentanoic acid + L-Amino acid <=> Homomethionine + 2-Oxo acid (R08622, EC 2.6.1.-). Catalysed by branched-chain amino acid aminotransferase: J9309_07920, J9309_11095.
  2-Phospho-D-glycerate <=> Phosphoenolpyruvate. 2-Phospho-D-glycerate <=> Phosphoenolpyruvate + H2O (R00658, EC 4.2.1.11). Catalysed by enolase 1/2/3: eno (J9309_07960).
  2-Phospho-D-glycerate <=> 3-Phospho-D-glycerate (R01518, EC 5.4.2.12). Catalysed by 2,3-bisphosphoglycerate-independent phosphoglycerate mutase: J9309_02965.
  Ammonia <=> L-Glutamine. L-Glutamine + H2O <=> L-Glutamate + Ammonia (R00256, EC 3.5.1.2, 6.3.5.5). Catalysed by glutaminase: J9309_06115; carbamoyl-phosphate synthase large subunit: J9309_04660, carB; carbamoyl-phosphate synthase small subunit: carA.
  L-Proline <=> (S)-1-Pyrroline-5-carboxylate. L-Proline + Quinone <=> (S)-1-Pyrroline-5-carboxylate + Hydroquinone (R01253, EC 1.5.5.2). Catalysed by proline dehydrogenase: J9309_00255.
  Links D-Glyceraldehyde and D-Glycerate. D-Glyceraldehyde + NAD+ + H2O <=> D-Glycerate + NADH + H+ (R01752, EC 1.2.1.3). Catalysed by aldehyde dehydrogenase (NAD+): J9309_11560.
  CDP-diacylglycerol <=> Phosphatidylserine. CDP-diacylglycerol + L-Serine <=> CMP + Phosphatidylserine (R01800, EC 2.7.8.8). Catalysed by CDP-diacylglycerol---serine O-phosphatidyltransferase: J9309_11805.
  Phosphatidylserine <=> Phosphatidylethanolamine. Phosphatidylserine <=> Phosphatidylethanolamine + CO2 (R02055, EC 4.1.1.65). Catalysed by phosphatidylserine decarboxylase: J9309_02055.
  Phosphatidate <=> CDP-diacylglycerol. CTP + Phosphatidate <=> Diphosphate + CDP-diacylglycerol (R01799, EC 2.7.7.41). Catalysed by phosphatidate cytidylyltransferase: J9309_02050.
  Phosphatidate <=> 1-Acyl-sn-glycerol 3-phosphate. Phosphatidate + CoA <=> 1-Acyl-sn-glycerol 3-phosphate + Acyl-CoA (R02241, EC 2.3.1.51). Catalysed by 1-acyl-sn-glycerol-3-phosphate acyltransferase: J9309_04635, J9309_10385.
  Phosphatidylcholine <=> (9Z,12Z,15Z)-Octadecatrienoic acid. Phosphatidylcholine + H2O <=> 1-Acyl-sn-glycero-3-phosphocholine + (9Z,12Z,15Z)-Octadecatrienoic acid (R07859, EC 3.1.1.4). Catalysed by phospholipase A1/A2: J9309_11860.
  Phosphatidylcholine <=> (9Z,12Z,15Z)-Octadecatrienoic acid. Phosphatidylcholine + H2O <=> 2-Acyl-sn-glycero-3-phosphocholine + (9Z,12Z,15Z)-Octadecatrienoic acid (R07860, EC 3.1.1.32). Catalysed by phospholipase A1/A2: J9309_11860.
  ADP <=> ATP. ATP + NDP <=> ADP + Nucleoside triphosphate (R00331, EC 2.7.4.6). Catalysed by nucleoside-diphosphate kinase: J9309_06535.
  L-Ornithine <=> L-Glutamate 5-semialdehyde. L-Ornithine + 2-Oxoglutarate <=> L-Glutamate 5-semialdehyde + L-Glutamate (R00667, EC 2.6.1.13). Catalysed by ornithine--oxo-acid transaminase: rocD (J9309_12300).
  N-Acetyl-L-glutamate 5-semialdehyde <=> N-Acetyl-L-glutamate 5-phosphate. N-Acetyl-L-glutamate 5-semialdehyde + Orthophosphate + NADP+ <=> N-Acetyl-L-glutamate 5-phosphate + NADPH + H+ (R03443, EC 1.2.1.38). Catalysed by N-acetyl-gamma-glutamyl-phosphate reductase: J9309_07610.
  S-Adenosylmethioninamine + Putrescine <=> Spermidine. S-Adenosylmethioninamine + Putrescine <=> 5'-Methylthioadenosine + Spermidine (R01920, EC 2.5.1.16). Catalysed by spermidine synthase: J9309_06160.
  sn-Glycerol 3-phosphate <=> Glycerone phosphate. sn-Glycerol 3-phosphate + NAD+ <=> Glycerone phosphate + NADH + H+ (R00842, EC 1.1.1.94). Catalysed by glycerol-3-phosphate dehydrogenase (NAD(P)+): J9309_04590.
  sn-Glycerol 3-phosphate <=> Glycerone phosphate. sn-Glycerol 3-phosphate + NADP+ <=> Glycerone phosphate + NADPH + H+ (R00844, EC 1.1.1.94). Catalysed by glycerol-3-phosphate dehydrogenase (NAD(P)+): J9309_04590.
  D-Ribulose 5-phosphate <=> D-Xylulose 5-phosphate (R01529, EC 5.1.3.1). Catalysed by ribulose-phosphate 3-epimerase: J9309_03165.
  2-Polyprenyl-6-methoxy-1,4-benzoquinone <=> 2-Polyprenyl-3-methyl-6-methoxy-1,4-benzoquinone. 2-Polyprenyl-6-methoxy-1,4-benzoquinone + S-Adenosyl-L-methionine <=> 2-Polyprenyl-3-methyl-6-methoxy-1,4-benzoquinone + S-Adenosyl-L-homocysteine (R08774). Catalysed by demethylmenaquinone methyltransferase / 2-methoxy-6-polyprenyl-1,4-benzoquinol methylase: ubiE.
  D-Fructose 6-phosphate <=> D-Fructose 1,6-bisphosphate. ATP + D-Fructose 6-phosphate <=> ADP + D-Fructose 1,6-bisphosphate (R00756, EC 2.7.1.11). Catalysed by 6-phosphofructokinase 1: pfkA (J9309_13515).
  D-Fructose 1,6-bisphosphate <=> Glycerone phosphate + D-Glyceraldehyde 3-phosphate (R01068, EC 4.1.2.13). Catalysed by fructose-bisphosphate aldolase, class II: fbaA (J9309_02255).
  D-Glyceraldehyde 3-phosphate <=> Glycerone phosphate (R01015, EC 5.3.1.1). Catalysed by triosephosphate isomerase (TIM): J9309_07880.
  D-Glyceraldehyde 3-phosphate <=> 3-Phospho-D-glyceroyl phosphate. D-Glyceraldehyde 3-phosphate + Orthophosphate + NAD+ <=> 3-Phospho-D-glyceroyl phosphate + NADH + H+ (R01061, EC 1.2.1.12). Catalysed by glyceraldehyde 3-phosphate dehydrogenase (phosphorylating): J9309_08255, gap (J9309_13520).
  D-Glyceraldehyde 3-phosphate + D-Fructose 6-phosphate <=> D-Erythrose 4-phosphate + D-Xylulose 5-phosphate. D-Fructose 6-phosphate + D-Glyceraldehyde 3-phosphate <=> D-Erythrose 4-phosphate + D-Xylulose 5-phosphate (R01067, EC 2.2.1.1). Catalysed by transketolase: J9309_02095, J9309_02105.
  D-Glyceraldehyde 3-phosphate + Sedoheptulose 7-phosphate <=> D-Xylulose 5-phosphate + D-Ribose 5-phosphate. Sedoheptulose 7-phosphate + D-Glyceraldehyde 3-phosphate <=> D-Ribose 5-phosphate + D-Xylulose 5-phosphate (R01641, EC 2.2.1.1). Catalysed by transketolase: J9309_02095, J9309_02105.
  D-Ribose 5-phosphate <=> 5-Phospho-alpha-D-ribose 1-diphosphate. ATP + D-Ribose 5-phosphate <=> AMP + 5-Phospho-alpha-D-ribose 1-diphosphate (R01049, EC 2.7.6.1). Catalysed by ribose-phosphate pyrophosphokinase: J9309_05565.
  D-Ribose 5-phosphate <=> D-Ribulose 5-phosphate (R01056, EC 5.3.1.6). Catalysed by ribose 5-phosphate isomerase B: rpiB (J9309_04945).
  D-Glyceraldehyde 3-phosphate + Sedoheptulose 7-phosphate <=> D-Erythrose 4-phosphate + D-Fructose 6-phosphate. Sedoheptulose 7-phosphate + D-Glyceraldehyde 3-phosphate <=> D-Erythrose 4-phosphate + D-Fructose 6-phosphate (R08575, EC 2.2.1.2). Catalysed by transaldolase: fsa (J9309_11155).
  D-Fructose 6-phosphate <=> D-Fructose 1,6-bisphosphate. D-Fructose 1,6-bisphosphate + H2O <=> D-Fructose 6-phosphate + Orthophosphate (R00762, EC 3.1.3.11). Catalysed by fructose-1,6-bisphosphatase I: fbp (J9309_04295).
  2-Oxoadipate <=> Glutaryl-CoA. 2-Oxoadipate + CoA + NAD+ <=> Glutaryl-CoA + CO2 + NADH + H+ (R01933, EC 1.2.1.-). Catalysed by dihydrolipoyl dehydrogenase: lpdA; 2-oxoglutarate dehydrogenase E2 component (dihydrolipoamide succinyltransferase): J9309_06840, odhB, J9309_12080.
  Glutaryl-CoA <=> Crotonoyl-CoA. Glutaryl-CoA + Electron-transferring flavoprotein <=> Crotonoyl-CoA + Reduced electron-transferring flavoprotein + CO2 (R02488, EC 1.3.8.6). Catalysed by glutaryl-CoA dehydrogenase: J9309_13240.
  Indole <=> L-Tryptophan. L-Serine + Indole <=> L-Tryptophan + H2O (R00674, EC 4.2.1.20). Catalysed by tryptophan synthase alpha chain: J9309_03820; tryptophan synthase beta chain: trpB.
  S-Adenosyl-L-methionine <=> S-Adenosylmethioninamine. S-Adenosyl-L-methionine + H+ <=> S-Adenosylmethioninamine + CO2 (R00178, EC 4.1.1.50). Catalysed by S-adenosylmethionine decarboxylase: J9309_06145.
  L-Arginine <=> Agmatine. L-Arginine <=> Agmatine + CO2 (R00566, EC 4.1.1.19). Catalysed by arginine decarboxylase: J9309_12130.
  Agmatine <=> N-Carbamoylputrescine. Agmatine + H2O <=> N-Carbamoylputrescine + Ammonia (R01416, EC 3.5.3.12). Catalysed by agmatine deiminase: J9309_09335.
  Propanoyl-CoA <=> (S)-Methylmalonyl-CoA. ATP + Propanoyl-CoA + HCO3- <=> ADP + Orthophosphate + (S)-Methylmalonyl-CoA (R01859, EC 6.4.1.3). Catalysed by propionyl-CoA carboxylase alpha subunit: J9309_08825.
  Prephenate <=> 3-(4-Hydroxyphenyl)pyruvate. Prephenate + NAD+ <=> 3-(4-Hydroxyphenyl)pyruvate + CO2 + NADH + H+ (R01728, EC 1.3.1.12). Catalysed by prephenate dehydrogenase: J9309_05920.
  Isocitrate <=> Oxalosuccinate. Isocitrate + NADP+ <=> Oxalosuccinate + NADPH + H+ (R01899, EC 1.1.1.42). Catalysed by isocitrate dehydrogenase: J9309_03875.
  Oxalosuccinate <=> 2-Oxoglutarate. Oxalosuccinate <=> 2-Oxoglutarate + CO2 (R00268, EC 1.1.1.42). Catalysed by isocitrate dehydrogenase: J9309_03875.
  (S)-Malate <=> Oxaloacetate. (S)-Malate + Quinone <=> Oxaloacetate + Hydroquinone (R00361, EC 1.1.5.4). Catalysed by malate dehydrogenase (quinone): mqo (J9309_02535).
  (S)-Malate <=> Fumarate. (S)-Malate <=> Fumarate + H2O (R01082, EC 4.2.1.2). Catalysed by fumarate hydratase, class II: fumC (J9309_11845).
  D-Glucose 1-phosphate <=> alpha-D-Glucose 6-phosphate (R00959, EC 5.4.2.2). Catalysed by phosphoglucomutase: J9309_07225.
  alpha-D-Glucose 6-phosphate <=> beta-D-Glucose 6-phosphate (R02739, EC 5.3.1.9). Catalysed by glucose-6-phosphate isomerase: pgi (J9309_04615).
  alpha-D-Glucose 6-phosphate <=> beta-D-Fructose 6-phosphate (R02740, EC 5.3.1.9). Catalysed by glucose-6-phosphate isomerase: pgi.
  alpha-D-Glucose 6-phosphate <=> D-Fructose 6-phosphate (R13199, EC 5.3.1.9). Catalysed by glucose-6-phosphate isomerase: pgi.
  D-Glucose 1-phosphate <=> D-Glucose 6-phosphate (R08639, EC 5.4.2.2). Catalysed by phosphoglucomutase: J9309_07225.
  D-Glucose 6-phosphate <=> D-Fructose 6-phosphate (R00771, EC 5.3.1.9). Catalysed by glucose-6-phosphate isomerase: pgi.
  Starch <=> Maltose + Dextrin. Starch <=> Dextrin + Maltose (R02112, EC 3.2.1.1). Catalysed by alpha-amylase: J9309_06680.
  Maltodextrin <=> Maltose. Maltodextrin + H2O <=> Maltose (R11262, EC 3.2.1.1). Catalysed by alpha-amylase: J9309_06680.
  L-Homoserine <=> O-Succinyl-L-homoserine. Succinyl-CoA + L-Homoserine <=> CoA + O-Succinyl-L-homoserine (R01777, EC 2.3.1.46). Catalysed by homoserine O-acetyltransferase/O-succinyltransferase: metX (J9309_03110).
  Succinate <=> Succinyl-CoA. ATP + Succinate + CoA <=> ADP + Orthophosphate + Succinyl-CoA (R00405, EC 6.2.1.5). Catalysed by succinyl-CoA synthetase alpha subunit: sucD (J9309_08885); succinyl-CoA synthetase beta subunit: sucC (J9309_07035).
  Succinate <=> Fumarate. Quinone + Succinate <=> Hydroquinone + Fumarate (R02164, EC 1.3.5.1). Catalysed by succinate dehydrogenase flavoprotein subunit: J9309_13135; succinate dehydrogenase iron-sulfur subunit: J9309_13130; succinate dehydrogenase cytochrome b subunit: J9309_13140.
  Succinate <=> Succinyl-CoA. Succinyl-CoA + Acetate <=> Acetyl-CoA + Succinate (R10343, EC 2.8.3.18). Catalysed by succinyl-CoA:acetate CoA-transferase: J9309_08930.
  L-Threonine <=> Glycine. L-Threonine <=> Glycine + Acetaldehyde (R00751, EC 4.1.2.48). Catalysed by threonine aldolase: J9309_03085.
  Links Echinenone and 3'-Hydroxyechinenone. Echinenone + 2 Reduced ferredoxin + H+ + Oxygen <=> 3'-Hydroxyechinenone + 2 Oxidized ferredoxin + H2O (R07561, EC 1.14.15.24). Catalysed by beta-carotene 3-hydroxylase: J9309_10830.
  Links 3'-Hydroxyechinenone and Adonixanthin. 3'-Hydroxyechinenone + 2 Reduced ferredoxin + H+ + Oxygen <=> Adonixanthin + 2 Oxidized ferredoxin + H2O (R07569, EC 1.14.15.24). Catalysed by beta-carotene 3-hydroxylase: J9309_10830.
  Echinenone <=> 3-Hydroxyechinenone. Echinenone + 2 Reduced ferredoxin + H+ + Oxygen <=> 3-Hydroxyechinenone + 2 Oxidized ferredoxin + H2O (R07562, EC 1.14.15.24). Catalysed by beta-carotene 3-hydroxylase: J9309_10830.
  3-Hydroxyechinenone <=> Adonixanthin. 3-Hydroxyechinenone + 2 Reduced ferredoxin + H+ + Oxygen <=> Adonixanthin + 2 Oxidized ferredoxin + H2O (R07570, EC 1.14.15.24). Catalysed by beta-carotene 3-hydroxylase: J9309_10830.
  Fe-coproporphyrin III <=> Coproporphyrin III. Fe-coproporphyrin III + 2 H+ <=> Coproporphyrin III + Fe2+ (R11329, EC 4.99.1.9). Catalysed by protoporphyrin/coproporphyrin ferrochelatase: hemH.
  Aminofructose 6-phosphate <=> Iminoerythrose 4-phosphate. Aminofructose 6-phosphate + D-Ribose 5-phosphate <=> Iminoerythrose 4-phosphate + Sedoheptulose 7-phosphate (R06590, EC 2.2.1.1). Catalysed by transketolase: J9309_02095, J9309_02105.
  AMP <=> ADP. ATP + AMP <=> 2 ADP (R00127, EC 2.7.4.3). Catalysed by adenylate kinase: J9309_02165.
  IMP <=> 1-(5'-Phosphoribosyl)-5-formamido-4-imidazolecarboxamide. IMP + H2O <=> 1-(5'-Phosphoribosyl)-5-formamido-4-imidazolecarboxamide (R01127, EC 3.5.4.10). Catalysed by phosphoribosylaminoimidazolecarboxamide formyltransferase / IMP cyclohydrolase: purH (J9309_00610).
  IMP <=> Xanthosine 5'-phosphate. IMP + NAD+ + H2O <=> Xanthosine 5'-phosphate + NADH + H+ (R01130, EC 1.1.1.205). Catalysed by IMP dehydrogenase: guaB (J9309_01890).
  Xanthosine 5'-phosphate <=> Xanthine. Xanthosine 5'-phosphate + Diphosphate <=> Xanthine + 5-Phospho-alpha-D-ribose 1-diphosphate (R02142, EC 2.4.2.22, 2.4.2.8). Catalysed by hypoxanthine phosphoribosyltransferase: hpt (J9309_02170); xanthine phosphoribosyltransferase: xpt (J9309_00575).
  Xanthosine 5'-phosphate <=> Xanthosine. Xanthosine 5'-phosphate + H2O <=> Xanthosine + Orthophosphate (R02719, EC 3.1.3.5). Catalysed by 5'-nucleotidase: J9309_11910; 5'/3'-nucleotidase: surE (J9309_02215).
  Xanthosine <=> Xanthine. Xanthosine + Orthophosphate <=> Xanthine + alpha-D-Ribose 1-phosphate (R02297, EC 2.4.2.1). Catalysed by purine-nucleoside phosphorylase: J9309_13360.
  L-Asparagine <=> L-Aspartate. ATP + L-Aspartate + Ammonia <=> AMP + Diphosphate + L-Asparagine (R00483, EC 6.3.1.1). Catalysed by aspartate--ammonia ligase: J9309_04950.
  L-Asparagine <=> L-Aspartate. L-Asparagine + H2O <=> L-Aspartate + Ammonia (R00485, EC 3.5.1.1). Catalysed by L-asparaginase: J9309_07690.
  N-Acetylornithine <=> L-Ornithine. N-Acetylornithine + H2O <=> Acetate + L-Ornithine (R00669, EC 3.5.1.16). Catalysed by acetylornithine deacetylase: J9309_07635.
  Ethanol <=> Acetaldehyde. Ethanol + NADP+ <=> Acetaldehyde + NADPH + H+ (R00746, EC 1.1.1.2). Catalysed by alcohol dehydrogenase (NADP+): J9309_05500.
  5-Phosphoribosylamine <=> 5-Phospho-alpha-D-ribose 1-diphosphate. 5-Phosphoribosylamine + Diphosphate + L-Glutamate <=> L-Glutamine + 5-Phospho-alpha-D-ribose 1-diphosphate + H2O (R01072, EC 2.4.2.14). Catalysed by amidophosphoribosyltransferase: J9309_00650.
  L-Leucine <=> 4-Methyl-2-oxopentanoate. L-Leucine + 2-Oxoglutarate <=> 4-Methyl-2-oxopentanoate + L-Glutamate (R01090, EC 2.6.1.42). Catalysed by branched-chain amino acid aminotransferase: J9309_07920, J9309_11095.
  (S)-3-Hydroxybutanoyl-CoA <=> Acetoacetyl-CoA. (S)-3-Hydroxybutanoyl-CoA + NAD+ <=> Acetoacetyl-CoA + NADH + H+ (R01975, EC 1.1.1.35). Catalysed by 3-hydroxyacyl-CoA dehydrogenase / enoyl-CoA hydratase / 3-hydroxybutyryl-CoA epimerase: J9309_08845.
  N-Acetylornithine <=> N-Acetyl-L-glutamate 5-semialdehyde. N-Acetylornithine + 2-Oxoglutarate <=> N-Acetyl-L-glutamate 5-semialdehyde + L-Glutamate (R02283, EC 2.6.1.11). Catalysed by acetylornithine/N-succinyldiaminopimelate aminotransferase: J9309_07605, J9309_12505.
  (S)-3-Hydroxybutanoyl-CoA <=> Crotonoyl-CoA. (S)-3-Hydroxybutanoyl-CoA <=> Crotonoyl-CoA + H2O (R03026, EC 4.2.1.150, 4.2.1.17). Catalysed by short-chain-enoyl-CoA hydratase: J9309_03905; 3-hydroxyacyl-CoA dehydrogenase / enoyl-CoA hydratase / 3-hydroxybutyryl-CoA epimerase: J9309_08845.
  5-Phosphoribosylamine <=> 5'-Phosphoribosylglycinamide. ATP + 5-Phosphoribosylamine + Glycine <=> ADP + Orthophosphate + 5'-Phosphoribosylglycinamide (R04144, EC 6.3.4.13). Catalysed by phosphoribosylamine---glycine ligase: purD (J9309_00605).
  5'-Phosphoribosylglycinamide <=> 5'-Phosphoribosyl-N-formylglycinamide. 10-Formyltetrahydrofolate + 5'-Phosphoribosylglycinamide <=> Tetrahydrofolate + 5'-Phosphoribosyl-N-formylglycinamide (R04325, EC 2.1.2.2). Catalysed by phosphoribosylglycinamide formyltransferase 1: purN (J9309_00615), J9309_13180.
  5'-Phosphoribosyl-N-formylglycinamide <=> 2-(Formamido)-N1-(5'-phosphoribosyl)acetamidine. ATP + 5'-Phosphoribosyl-N-formylglycinamide + L-Glutamine + H2O <=> ADP + Orthophosphate + 2-(Formamido)-N1-(5'-phosphoribosyl)acetamidine + L-Glutamate (R04463, EC 6.3.5.3). Catalysed by phosphoribosylformylglycinamidine synthase: J9309_00660.
  2-(Formamido)-N1-(5'-phosphoribosyl)acetamidine <=> Aminoimidazole ribotide. ATP + 2-(Formamido)-N1-(5'-phosphoribosyl)acetamidine <=> ADP + Orthophosphate + Aminoimidazole ribotide (R04208, EC 6.3.3.1). Catalysed by phosphoribosylformylglycinamidine cyclo-ligase: J9309_00645.
  Aminoimidazole ribotide <=> 5-Carboxyamino-1-(5-phospho-D-ribosyl)imidazole. ATP + Aminoimidazole ribotide + HCO3- <=> ADP + Orthophosphate + 5-Carboxyamino-1-(5-phospho-D-ribosyl)imidazole (R07404, EC 6.3.4.18). Catalysed by 5-(carboxyamino)imidazole ribonucleotide synthase: J9309_06025.
  5-Carboxyamino-1-(5-phospho-D-ribosyl)imidazole <=> 1-(5-Phospho-D-ribosyl)-5-amino-4-imidazolecarboxylate (R07405, EC 5.4.99.18). Catalysed by 5-(carboxyamino)imidazole ribonucleotide mutase: purE (J9309_06020).
  1-(5-Phospho-D-ribosyl)-5-amino-4-imidazolecarboxylate <=> 1-(5'-Phosphoribosyl)-5-amino-4-(N-succinocarboxamide)-imidazole. ATP + 1-(5-Phospho-D-ribosyl)-5-amino-4-imidazolecarboxylate + L-Aspartate <=> ADP + Orthophosphate + 1-(5'-Phosphoribosyl)-5-amino-4-(N-succinocarboxamide)-imidazole (R04591, EC 6.3.2.6). Catalysed by phosphoribosylaminoimidazole-succinocarboxamide synthase: J9309_00655.
  1-(5'-Phosphoribosyl)-5-amino-4-(N-succinocarboxamide)-imidazole <=> 1-(5'-Phosphoribosyl)-5-amino-4-imidazolecarboxamide. 1-(5'-Phosphoribosyl)-5-amino-4-(N-succinocarboxamide)-imidazole <=> Fumarate + 1-(5'-Phosphoribosyl)-5-amino-4-imidazolecarboxamide (R04559, EC 4.3.2.2). Catalysed by adenylosuccinate lyase: J9309_10080.
  1-(5'-Phosphoribosyl)-5-amino-4-imidazolecarboxamide <=> 1-(5'-Phosphoribosyl)-5-formamido-4-imidazolecarboxamide. 10-Formyltetrahydrofolate + 1-(5'-Phosphoribosyl)-5-amino-4-imidazolecarboxamide <=> Tetrahydrofolate + 1-(5'-Phosphoribosyl)-5-formamido-4-imidazolecarboxamide (R04560, EC 2.1.2.3). Catalysed by phosphoribosylaminoimidazolecarboxamide formyltransferase / IMP cyclohydrolase: purH.
  (2S,3S)-3-Hydroxy-2-methylbutanoyl-CoA <=> 2-Methylacetoacetyl-CoA. (2S,3S)-3-Hydroxy-2-methylbutanoyl-CoA + NAD+ <=> 2-Methylacetoacetyl-CoA + NADH + H+ (R04203, EC 1.1.1.35). Catalysed by 3-hydroxyacyl-CoA dehydrogenase / enoyl-CoA hydratase / 3-hydroxybutyryl-CoA epimerase: J9309_08845.
  (2S,3S)-3-Hydroxy-2-methylbutanoyl-CoA <=> 2-Methylbut-2-enoyl-CoA. (2S,3S)-3-Hydroxy-2-methylbutanoyl-CoA <=> 2-Methylbut-2-enoyl-CoA + H2O (R04204, EC 4.2.1.17). Catalysed by 3-hydroxyacyl-CoA dehydrogenase / enoyl-CoA hydratase / 3-hydroxybutyryl-CoA epimerase: J9309_08845.
  2-Octaprenyl-6-methoxy-1,4-benzoquinone <=> 2-Octaprenyl-3-methyl-6-methoxy-1,4-benzoquinone. 2-Octaprenyl-6-methoxy-1,4-benzoquinone + S-Adenosyl-L-methionine <=> 2-Octaprenyl-3-methyl-6-methoxy-1,4-benzoquinone + S-Adenosyl-L-homocysteine (R04990). Catalysed by demethylmenaquinone methyltransferase / 2-methoxy-6-polyprenyl-1,4-benzoquinol methylase: ubiE.
  (S)-3-Methyl-2-oxopentanoic acid + Enzyme N6-(lipoyl)lysine <=> [Dihydrolipoyllysine-residue (2-methylpropanoyl)transferase] S-(2-methylbutanoyl)dihydrolipoyllysine + CO2 (R04225, EC 1.2.4.4). Catalysed by 2-oxoisovalerate dehydrogenase E1 component: J9309_12075.
  Enzyme N6-(dihydrolipoyl)lysine + NAD+ <=> Enzyme N6-(lipoyl)lysine + NADH + H+ (R07618, EC 1.8.1.4). Catalysed by dihydrolipoyl dehydrogenase: lpdA.

## Other genes on the map
  J9309_09325: carbon-nitrogen hydrolase [K12251; EC 3.5.1.53]

## Modules complete in this genome
  Lysine biosynthesis, DAP aminotransferase pathway, aspartate => lysine (M00527)
  Cysteine biosynthesis, serine => cysteine (M00021)
  Tryptophan biosynthesis, chorismate => tryptophan (M00023)
  C10-C20 isoprenoid biosynthesis, bacteria (M00364)
  Histidine biosynthesis, PRPP => histidine (M00026)
  Pantothenate biosynthesis, valine/L-aspartate => pantothenate (M00119)
  Heme biosynthesis, plants and bacteria, glutamate => heme (M00121)
  dTDP-L-Rha biosynthesis, Glc-1P => dTDP-L-Rha (M00793)

## Related pathways
  Glycolysis / Gluconeogenesis; Citrate cycle (TCA cycle); Pentose phosphate pathway; Ascorbate and aldarate metabolism; Ubiquinone and other terpenoid-quinone biosynthesis; Arginine biosynthesis; Purine metabolism; Alanine, aspartate and glutamate metabolism; Glycine, serine and threonine metabolism; Monobactam biosynthesis; Cysteine and methionine metabolism; Valine, leucine and isoleucine degradation; Valine, leucine and isoleucine biosynthesis; Lysine biosynthesis; Histidine metabolism; Tryptophan metabolism; Phenylalanine, tyrosine and tryptophan biosynthesis; Novobiocin biosynthesis; Cyanoamino acid metabolism; Starch and sucrose metabolism; Streptomycin biosynthesis; Polyketide sugar unit biosynthesis; Acarbose and validamycin biosynthesis; Glycerophospholipid metabolism; alpha-Linolenic acid metabolism; Glyoxylate and dicarboxylate metabolism; Butanoate metabolism; Riboflavin metabolism; Pantothenate and CoA biosynthesis; Porphyrin metabolism; Terpenoid backbone biosynthesis; Carotenoid biosynthesis
